One subsystem of Generated by homology with MetaCyc database (JunGeng/Microbiota-D3), a genome-scale metabolic model of Faecalibacterium prausnitzii: 4 reactions and 2 genes.

- pppGpp + H2O → GTP + diphosphate + H+ in the system. guanosine 3'-diphosphate 5'-triphosphate 3'-diphosphatase (EC 3.1.7.2), encoded by WP_005933432.1. PMID 365225.
- ATP + GDP → AMP + ppGpp in the system. GDP diphosphokinase;GDP pyrophosphokinase (EC 2.7.6.5), encoded by WP_005933432.1.
- ppGpp + H2O → GDP + diphosphate + H+ in the system. guanosine-3',5'-bis(diphosphate) 3'-diphosphatase (EC 3.1.7.2), encoded by WP_005933432.1.
- ATP + GDP → ADP + GTP in the system. GDP kinase (EC 2.7.4.6), encoded by WP_005934900.1.

Genes: WP_005933432.1, WP_005934900.1

Subsystem: ppGpp biosynthesis